One subsystem of Escherichia_coli_K12_SEED_model (yw595/SEED), a genome-scale metabolic model of Escherichia coli K-12: 3 reactions and 3 genes.

reaction | equation | compartment | EC | gene rule | PMID
L-Rhamnose ketol-isomerase | L-Rhamnose <=> L-Rhamnulose | cytosol | 5.3.1.14 | peg.3824 | -
ATP:L-rhamnulose 1-phosphotransferase | ATP + L-Rhamnulose <=> ADP + L-Rhamnulose 1-phosphate | cytosol | 2.7.1.5 | peg.3825 | -
L-Rhamnulose-1-phosphate lactaldehyde-lyase | L-Rhamnulose 1-phosphate <=> Glycerone-phosphate + L-Lactaldehyde | cytosol | 4.1.2.19 | peg.3823 | -

Genes: peg.3824, peg.3825, peg.3823

Subsystem: L-rhamnose utilization